Automatically generated from KEGG database (SysBioChalmers/RAVEN): Reactions with no subsystem (part 1 of 18)
Organism: an organism or community that the file does not name
4192 reactions.

- H2O + PPi <-> 2 Phosphate. diphosphate phosphohydrolase; (EC 3.6.1.1), no gene assigned.
- CO2 + ALCTT <-> 2 Pyruvate. pyruvate:pyruvate acetaldehydetransferase (decarboxylating); (EC 2.2.1.6), no gene assigned.
- H2O + 2,3-Diaminopropionate <-> 2 NH3 + Pyruvate. 2,3-diaminopropanoate ammonia-lyase (adding water; pyruvate-forming) (EC 4.3.1.15), no gene assigned.
- H2O + Phosphoenolpyruvate <-> Phosphate + Pyruvate. phosphoenolpyruvate phosphohydrolase (EC 3.1.3.60), no gene assigned.
- NAD + CoA + Pyruvate <-> NADH + CO2 + Acetyl-CoA + H+. pyruvate:NAD+ 2-oxidoreductase (CoA-acetylating); (EC 1.2.1.104), no gene assigned.
- Acetate + Acyl-CoA <-> Acetyl-CoA + Alkanate. acyl-CoA:acetate CoA-transferase (EC 2.8.3.8), no gene assigned.
- Acetyl-CoA + D-Alanine <-> CoA + 2-Amino-4-oxopentanoate. 2-amino-4-ketopentanoate thiolase; (EC 2.3.1.263), no gene assigned.
- Acetyl-CoA + L-Leucine <-> CoA + N-Acetyl-L-leucine. acetyl-CoA:L-leucine N-acetyltransferase (EC 2.3.1.66), no gene assigned.
- Acetyl-CoA + L-Histidine <-> CoA + N-Acetyl-L-histidine. acetyl-CoA:L-histidine N-acetyltransferase (EC 2.3.1.33), no gene assigned.
- Acetyl-CoA + Citrate <-> Acetate + (3S)-Citryl-CoA. acetyl-CoA:citrate CoA-transferase (EC 2.8.3.10), no gene assigned.
- H2O + Acetamide <-> NH3 + Acetate. acetamide amidohydrolase (EC 3.5.1.4), no gene assigned.
- H2O + Acetylpyruvate <-> Pyruvate + Acetate. 2,4-dioxopentanoate acetylhydrolase; (EC 3.7.1.6), no gene assigned.
- NADP + CoA + Pyruvate -> NADPH + CO2 + Acetyl-CoA + H+. pyruvate:NADP+ 2-oxidoreductase (CoA-acetylating) (EC 1.2.1.51), no gene assigned.
- Acetyl-CoA + Maltose <-> CoA + Acetyl-maltose. acetyl-CoA:maltose O-acetyltransferase (EC 2.3.1.79), no gene assigned.
- Acetyl-CoA + Neu5Ac <-> CoA + N-Acetyl-4-O-acetylneuraminate. acetyl-CoA:N-acetylneuraminate 4-O-acetyltransferase (EC 2.3.1.44), no gene assigned.
- H2O + N-Acetyl-4-O-acetylneuraminate <-> Acetate + Neu5Ac. N-acetyl-4-O-acetylneuraminate 4-O-acetylhydrolase (EC 3.1.1.53), no gene assigned.
- H2O + 6-Acetyl-D-glucose <-> D-Glucose + Acetate. 6-acetyl-D-glucose acetylhydrolase (EC 3.1.1.33), no gene assigned.
- 2 Sucrose <-> D-Glucose + 1F-beta-D-Fructosylsucrose. sucrose:sucrose 1'-beta-D-fructosyltransferase; (EC 2.4.1.99), no gene assigned.
- 2 beta-Glucogallin <-> D-Glucose + 1-O,6-O-Digalloyl-beta-D-glucose. 1-O-galloyl-beta-D-glucose:1-O-galloyl-beta-D-glucose O-galloyltransferase (EC 2.3.1.90), no gene assigned.
- 2 1-O-Sinapoyl-beta-D-glucose <-> D-Glucose + 1,2-Bis-O-sinapoyl-beta-D-glucoside. 1-O-sinapoyl-beta-D-glucose:1-O-sinapoyl-beta-D-glucose 1-O-sinapoyltransferase; (EC 2.3.1.103), no gene assigned.
- NAD + D-Glucose <-> NADH + H+ + Gluconolactone. D-glucose:NAD+ 1-oxidoreductase (EC 1.1.1.118, 1.1.1.121), no gene assigned.
- D-Glucose + D-Fructose <-> Gluconolactone + Sorbitol. D-glucose:D-fructose oxidoreductase (EC 1.1.99.28), no gene assigned.
- Gluconolactone + Sinapoyl-CoA <-> CoA + O-Sinapoylglucarolactone. sinapoyl-CoA:glucarolactone O-(hydroxycinnamoyl)transferase (EC 2.3.1.132), no gene assigned.
- A + D-Glucose <-> AH2 + Gluconolactone. D-glucose:acceptor oxidoreductase (EC 1.1.99.35), no gene assigned.
- O2 + AH2 + 6-Hydroxynicotinate <-> H2O + CO2 + A + 2,5-Dihydroxypyridine. 6-hydroxynicotinate,hydrogen-donor:oxygen oxidoreductase (3-hydroxylating, decarboxylating) (EC 1.14.99.-), no gene assigned.
- 2 H2O + A + 2 NO <-> AH2 + 2 Nitrite. nitric-oxide:acceptor oxidoreductase (EC 1.7.2.1), no gene assigned.
- NADPH + A + H+ <-> NADP + AH2. NADPH:acceptor oxidoreductase (EC 1.6.99.1), no gene assigned.
- H2O + NH3 + A <-> AH2 + Hydroxylamine. ammonia:acceptor oxidoreductase (EC 1.7.99.1), no gene assigned.
- A + (S)-2-Hydroxyglutarate <-> 2-Oxoglutarate + AH2. (S)-2-hydroxyglutarate:acceptor 2-oxidoreductase (EC 1.1.99.2), no gene assigned.
- H2O + O2 + L-Glutamate <-> NH3 + 2-Oxoglutarate + H2O2. L-glutamate:oxygen oxidoreductase (deaminating) (EC 1.4.3.11), no gene assigned.
- NADP + CoA + 2-Oxoglutarate -> NADPH + CO2 + H+ + Succinyl-CoA. 2-oxoglutarate:NADP+ 2-oxidoreductase (CoA-succinylating), no gene assigned.
- H2O + Succinyl-CoA <-> CoA + Succinate. succinyl-CoA hydrolase (EC 3.1.2.3), no gene assigned.
- FAD + Succinate <-> Fumarate + FADH2. succinate:FAD oxidoreductase, no gene assigned.
- A + Succinate <-> AH2 + Fumarate. succinate:acceptor oxidoreductase (EC 1.3.99.-), no gene assigned.
- 2 A + Glycine <-> CO2 + 2 AH2 + H+ + HCN. glycine:acceptor oxidoreductase (cyanide-forming) (EC 1.4.99.5), no gene assigned.
- H2O + A + RCHO <-> AH2 + Carboxylic acid. aldehyde:acceptor oxidoreductase (EC 1.2.99.6, 1.2.99.7), no gene assigned.
- A + Sucrose <-> AH2 + 3-Ketosucrose. sucrose:(acceptor) 3-oxidoreductase (EC 1.1.99.13), no gene assigned.
- AMP + A + Sulfite <-> AH2 + APS. AMP,sulfite:acceptor oxidoreductase (adenosine-5'-phosphosulfate-forming) (EC 1.8.99.2), no gene assigned.
- A + Glycerol <-> AH2 + Glycerone. glycerol:(acceptor) 1-oxidoreductase; (EC 1.1.99.22), no gene assigned.
- H2O + A + 4-Hydroxybenzoate <-> O2 + AH2 + p-Hydroxybenzaldehyde. rxn05959 (EC 1.14.99.-), no gene assigned.
- H2O + A + alpha-Amino acid <-> NH3 + AH2 + 2-Oxo acid. D-amino-acid:(acceptor) oxidoreductase (deaminating) (EC 1.4.99.6), no gene assigned.
- A + CELB <-> AH2 + Cellobiose-1,5-lactone. cellobiose:(acceptor) 1-oxidoreductase (EC 1.1.99.18), no gene assigned.
- 2 O2 + AH2 + Arachidonate <-> H2O + A + Prostaglandin H2. arachidonate,reduced acceptor:oxygen oxidoreductase (EC 1.14.99.1), no gene assigned.
- A + LACT <-> AH2 + 3-Ketolactose. lactose:(acceptor) 3-oxidoreductase (EC 1.1.99.13), no gene assigned.
- A + L-Sorbose <-> AH2 + 5-Dehydro-D-fructose. L-sorbose:acceptor 5-oxidoreductase (EC 1.1.99.12), no gene assigned.
- A + Sorbitol <-> AH2 + L-Sorbose. D-sorbitol:(acceptor) 1-oxidoreductase (EC 1.1.99.21), no gene assigned.
- A + GLCN <-> AH2 + 2-Dehydro-D-gluconate. D-gluconate:acceptor 2-oxidoreductase (EC 1.1.99.3), no gene assigned.
- A + L-Pipecolate <-> AH2 + delta1-Piperideine-6-L-carboxylate. L-pipecolate:(acceptor) 1,6-oxidoreductase (EC 1.5.99.3), no gene assigned.
- O2 + AH2 + Progesterone <-> H2O + A + Testosterone acetate. progesterone,hydrogen-donor:oxygen oxidoreductase (hydroxylating) (EC 1.14.99.4), no gene assigned.
- A + Cyclohexanone <-> AH2 + Cyclohex-2-enone. cyclohexanone:(acceptor) 2-oxidoreductase (EC 1.3.99.14), no gene assigned.
- A + (R)-Pantolactone <-> AH2 + 2-Dehydropantolactone. (R)-pantolactone:acceptor oxidoreductase (flavin-containing) (EC 1.1.99.27), no gene assigned.
- O2 + AH2 + 2-Pyridone <-> H2O + A + 2,5-Dihydroxypyridine. 2-hydroxypyridine,hydrogen-donor:oxygen oxidoreductase (5-hydroxylating) (EC 1.14.99.26), no gene assigned.
- A + 3-Hydroxycyclohexanone <-> AH2 + Dihydroresorcinol. 3-hydroxycyclohexanone:acceptor 1-oxidoreductase (EC 1.1.99.26), no gene assigned.
- A + L-Galactono-1,4-lactone <-> AH2 + D-Galacturonolactone. rxn06350, no gene assigned.
- O2 + AH2 + Kynurenate <-> A + 7,8-Dihydro-7,8-dihydroxykynurenate. kynurenate,acceptor:oxygen oxidoreductase (hydroxylating) (EC 1.14.99.2), no gene assigned.
- O2 + AH2 + Vitamin K1 <-> H2O + A + Vitamin K1 oxide. phylloquinone,hydrogen-donor:oxygen oxidoreductase (2,3-epoxidizing) (EC 1.14.99.20), no gene assigned.
- H2O2 + AH2 <-> 2 H2O + A. donor:hydrogen-peroxide oxidoreductase (EC 1.11.1.7, 1.11.1.21), no gene assigned.
- AH2 + Chlorate <-> H2O + A + Chlorite. chlorite:acceptor oxidoreductase (EC 1.97.1.1), no gene assigned.
- 3 H2O + 3 A + Selenide <-> 3 AH2 + 2 H+ + Selenite. hydrogen-selenide:(acceptor) oxidoreductase (EC 1.8.99.-), no gene assigned.
- H2O + A + Quinaldate <-> AH2 + Kynurenate. 2-quinolinecarboxylic acid:acceptor 4-oxidoreductase (hydroxylating) (EC 1.3.99.18), no gene assigned.
- A + 11beta,21-Dihydroxy-3,20-oxo-5beta-pregnan-18-al <-> AH2 + Aldosterone. 11beta,21-dihydroxy-3,20-oxo-5beta-pregnan-18-al:(acceptor) delta4-oxidoreductase, no gene assigned.
- AH2 + T4 <-> A + H+ + I- + T3. 3,3',5-triiodo-L-thyronine,iodide:acceptor oxidoreductase (iodinating) (EC 1.21.99.4), no gene assigned.
- A + 3-Oxosteroid <-> AH2 + 3-Oxo-delta1-steroid. 3-oxosteroid:(acceptor) delta1-oxidoreductase (EC 1.3.99.4), no gene assigned.
- A + (S)-Mandelate <-> AH2 + Benzoylformate. (S)-2-hydroxy-2-phenylacetate:acceptor 2-oxidoreductase (EC 1.1.99.31), no gene assigned.
- 2 O2 + AH2 + Latia luciferin <-> H2O + CO2 + A + Formate + hn + Oxidized Latia luciferin. latia-luciferin,hydrogen-donor:oxygen oxidoreductase (demethylating) (EC 1.14.99.21), no gene assigned.
- A + beta-Cyclopiazonate <-> AH2 + alpha-Cyclopiazonate. beta-cyclopiazonate:(acceptor) oxidoreductase (cyclizing) (EC 1.21.99.1), no gene assigned.
- O2 + AH2 + Pregna-4,9(11)-diene-3,20-dione <-> H2O + A + 9,11alpha-Epoxypregn-4-ene-3,20-dione. pregna-4,9(11)-diene-3,20-dione,hydrogen-donor:oxygen oxidoreductase (9-epoxidizing) (EC 1.14.99.24), no gene assigned.
- O2 + AH2 + [eIF5A-precursor]-deoxyhypusine <-> H2O + A + [eIF5A-precursor]-hypusine. protein N6-(4-aminobutyl)-L-lysine,hydrogen-donor:oxygen oxidoreductase (2-hydroxylating) (EC 1.14.99.29), no gene assigned.
- O2 + AH2 + (S)-N-Methylcoclaurine <-> H2O + A + (S)-3'-Hydroxy-N-methylcoclaurine. monophenol,L-dopa:oxygen oxidoreductase (EC 1.14.18.1), no gene assigned.
- 2 O2 + 2 AH2 + zeta-Carotene <-> 4 H2O + 2 A + Lycopene. rxn11624, no gene assigned.
- O2 + AH2 + beta-Zeacarotene <-> 2 H2O + A + gamma-Carotene. rxn11626, no gene assigned.
- AH2 + 7alpha,12alpha-Dihydroxycholest-4-en-3-one <-> A + 7alpha,12alpha-Dihydroxy-5alpha-cholestan-3-one. 3-oxo-5alpha-steroid:(acceptor) delta4-oxidoreductase (EC 1.3.99.5), no gene assigned.
- A + N-Hydroxy-amino acid <-> AH2 + 2-Oxoacid oxime. rxn11638 (EC 1.14.13.-), no gene assigned.
- H2O + A + 2-Benzazine <-> AH2 + 1(2H)-Isoquinolinone. isoquinoline:acceptor 1-oxidoreductase (hydroxylating) (EC 1.3.99.16), no gene assigned.
- H2O + A + Quinoline <-> AH2 + 2-Quinolone. quinoline:acceptor 2-oxidoreductase (hydroxylating) (EC 1.3.99.17), no gene assigned.
- H2O + A + Cinchonic acid <-> AH2 + 2-Oxo-1,2-dihydroquinoline-4-carboxylate. quinoline-4-carboxylate:acceptor 2-oxidoreductase (hydroxylating) (EC 1.3.99.19), no gene assigned.
- AH2 + 2 H+ + DDMU <-> A + DDMS. rxn06891, no gene assigned.
- O2 + AH2 + DDT <-> A + cis-2,3-Dihydrodiol DDT. rxn06892, no gene assigned.
- A + 2,6-Dihydroxycyclohexane-1-carboxyl-CoA <-> AH2 + 6-Oxo-2-hydroxycyclohexane-1-carboxyl-CoA. rxn06939 (EC 1.1.-.-), no gene assigned.
- O2 + AH2 + Thiophene-2-carbonyl-CoA <-> H2O + A + 5-Hydroxythiophene-2-carbonyl-CoA. thiophene-2-carbonyl-CoA,hydrogen-donor:oxygen oxidoreductase (EC 1.14.99.35), no gene assigned.
- A + Arsenite <-> AH2 + Arsenate. arsenate:(acceptor) oxidoreductase (EC 1.20.99.1), no gene assigned.
- A + Cl- + TCE <-> AH2 + PCE. acceptor:trichloroethene oxidoreductase (chlorinating) (EC 1.21.99.5), no gene assigned.
- A + LACT <-> AH2 + 3-Ketolactose. lactose:acceptor 3-oxidoreductase (EC 1.1.99.13), no gene assigned.
- A + CELB <-> AH2 + (Glc)1(Glc-1,5-lactone)1. R06246 (EC 1.1.99.18), no gene assigned.
- A + 2-Dehydro-D-gluconate <-> AH2 + 2,5-diketo-D-gluconate. 2-dehydro-D-gluconate:acceptor 2-oxidoreductase (EC 1.1.99.4), no gene assigned.
- A + Pyridoxol <-> AH2 + Isopyridoxal. pyridoxine:(acceptor) 5-oxidoreductase (EC 1.1.99.9), no gene assigned.
- A + (R)-2-Hydroxyacid <-> AH2 + 2-Oxo acid. (2R)-hydroxy-carboxylate:acceptor oxidoreductase (EC 1.1.99.30), no gene assigned.
- H2O + A + D-Amino acid <-> NH3 + AH2 + 2-Oxo acid. D-amino-acid:(acceptor) oxidoreductase (deaminating) (EC 1.4.99.6), no gene assigned.
- H2O + A + Taurine <-> NH3 + AH2 + Sulfoacetaldehyde. taurine:(acceptor) oxidoreductase (deaminating) (EC 1.4.99.2), no gene assigned.
- A + H2 <-> AH2. hydrogen:(acceptor) oxidoreductase (EC 1.12.99.6), no gene assigned.
- A + H+ + I- + (2S)-2-azaniumyl-3-[4-(4-hydroxy-3,5-diiodophenoxy)-3-iodophenyl]propanoate <-> AH2 + T4. acceptor:3,3',5'-triiodo-L-thyronine oxidoreductase (iodinating) (EC 1.21.99.3), no gene assigned.
- A + Pyranose <-> AH2 + 2-Dehydropyranose. pyranose:acceptor oxidoreductase (EC 1.1.99.29), no gene assigned.
- A + Pyranoside <-> AH2 + 3-Dehydropyranoside. pyranoside:acceptor oxidoreductase (EC 1.1.99.29), no gene assigned.
- H2O + A + (25R)-3alpha,7alpha,12alpha-Trihydroxy-5beta-cholestan-26-oyl-CoA <-> AH2 + (24R,25R)-3alpha,7alpha,12alpha,24-Tetrahydroxy-5beta-cholestan-26- oyl-CoA. (25R)-3alpha,7alpha,12alpha-trihydroxy-5beta-cholestan-26-oyl-CoA:acceptor 24-oxidoreductase (24R-hydroxylating) (EC 1.17.99.3), no gene assigned.
- 4 A + beta-Carotene <-> 4 AH2 + Isorenieratene. beta-carotene:acceptor oxidoreductase/methyltranferase (phi-ring forming) (EC 1.3.99.39), no gene assigned.
- O2 + NH3 + AH2 <-> H2O + A + Hydroxylamine. ammonia monooxygenase (EC 1.14.99.39), no gene assigned.
- A + L-Sorbose <-> AH2 + (3S,4R,5S)-3,4,5,6-tetrahydroxy-2-oxohexanal. L-sorbose:acceptor 1-oxidoreductase (EC 1.1.99.32), no gene assigned.
- 2 A + zeta-Carotene <-> 2 AH2 + Lycopene. all-trans-zeta-carotene:acceptor oxidoreductase (EC 1.3.99.26), no gene assigned.
- 3 A + 15-cis-Phytoene <-> 3 AH2 + Neurosporene. 15-cis-phytoene:acceptor oxidoreductase (neurosporene-forming) (EC 1.3.99.28), no gene assigned.
- 2 A + 15-cis-Phytoene <-> 2 AH2 + zeta-Carotene. 15-cis-phytoene:acceptor oxidoreductase (zeta-carotene-forming) (EC 1.3.99.29), no gene assigned.
- 5 A + 15-cis-Phytoene <-> 5 AH2 + 3,4-Dehydrolycopene. 15-cis-phytoene:acceptor oxidoreductase (3,4-didehydrolycopene-forming) (EC 1.3.99.30), no gene assigned.
- 4 A + 15-cis-Phytoene <-> 4 AH2 + Lycopene. 15-cis-phytoene:acceptor oxidoreductase (lycopene-forming) (EC 1.3.99.31), no gene assigned.
- O2 + AH2 + (+)-Larreatricin <-> H2O + A + (+)-3'-Hydroxylarreatricin. (+)-larreatricin:oxygen 3'-hydroxylase (EC 1.14.99.47), no gene assigned.
- 4 O2 + 5 AH2 + Heme <-> 4 H2O + 5 A + Formaldehyde + Fe2+ + 15-Oxo-beta-bilirubin. protoheme,hydrogen-donor:oxygen oxidoreductase (beta-methene-oxidizing, hydroxylating) (EC 1.14.99.48), no gene assigned.
- A + (R)-2-Hydroxyglutarate <-> 2-Oxoglutarate + AH2. (R)-2-hydroxyglutarate:acceptor 2-oxidoreductase (EC 1.1.99.39), no gene assigned.
- 2-Oxoglutarate <-> CO2 + 4-Oxobutanoate. 2-oxoglutarate carboxy-lyase (EC 4.1.1.71), no gene assigned.
- 4-Hydroxy-2-ketopimelate <-> Pyruvate + 4-Oxobutanoate. 4-hydroxy-2-oxo-heptandioate succinate-semialdehyde-lyase (pyruvate-forming) (EC 4.1.2.52), no gene assigned.
- H2O + O-Carbamoyl-L-serine <-> CO2 + 2 NH3 + Pyruvate. O-carbamoyl-L-serine ammonia-lyase (decarboxylating; pyruvate-forming) (EC 4.3.1.13), no gene assigned.
- 2-Amino-3-hydroxypropionic acid <-> NH3 + Pyruvate. serine ammonia-lyase (pyruvate-forming) (EC 4.3.1.15), no gene assigned.
- Pyruvate <-> CO2 + Acetaldehyde. pyruvate carboxy-lyase (acetaldehyde-forming) (EC 4.1.1.1), no gene assigned.
- H2O2 + Acetaldehyde + Nitrite <-> H2O + O2 + Nitroethane. nitroethane:oxygen oxidoreductase (EC 1.7.3.1), no gene assigned.
- ribose-5-phosphate + ACTN <-> Acetaldehyde + 1-Deoxy-D-altro-heptulose 7-phosphate. 3-hydroxybutan-2-one:D-ribose-5-phosphate aldehydetransferase (EC 2.2.1.4), no gene assigned.
- (24R,28R)-Fucosterol epoxide <-> Acetaldehyde + Desmosterol. (24R,24(1)R)-fucosterol-epoxide acetaldehyde-lyase (desmosterol-forming) (EC 4.1.2.33), no gene assigned.
- H2O + S-Adenosyl-L-methionine + Cobalt-precorrin 5 <-> S-Adenosyl-homocysteine + Acetaldehyde + Cobalt-precorrin 6. precorrin-5 C1-methyltransferase (EC 2.1.1.-), no gene assigned.
- S-Adenosyl-L-methionine + DNA <-> S-Adenosyl-homocysteine + DNA 5-methylcytosine. S-adenosyl-L-methionine:DNA (cytosine-5-)-methyltransferase (EC 2.1.1.37), no gene assigned.
- S-Adenosyl-L-methionine + tRNA UpsiC <-> S-Adenosyl-homocysteine + tRNA TpsiC. S-adenosyl-L-methionine:tRNA uracil 5-methyltransferase; (EC 2.1.1.35), no gene assigned.
- S-Adenosyl-L-methionine + tRNA adenine <-> S-Adenosyl-homocysteine + tRNA containing N1-methyladenine. S-adenosyl-L-methionine:tRNA adenine N1-methyltransferase;, no gene assigned.
- S-Adenosyl-L-methionine + tRNA guanine <-> S-Adenosyl-homocysteine + tRNA containing N1-methylguanine. S-adenosyl-L-methionine:tRNA guanine N1-methyltransferase; (EC 2.1.1.228), no gene assigned.
- S-Adenosyl-L-methionine + tRNA guanine <-> S-Adenosyl-homocysteine + tRNA containing N2-methylguanine. S-adenosyl-L-methionine:tRNA guanine N2-methyltransferase;, no gene assigned.
- S-Adenosyl-L-methionine + tRNA adenine <-> S-Adenosyl-homocysteine + tRNA containing N6-methyladenine. S-adenosyl-L-methionine:tRNA adenine N6-methyltransferase; (EC 2.1.1.55), no gene assigned.
- S-Adenosyl-L-methionine + tRNA guanine <-> S-Adenosyl-homocysteine + tRNA containing N7-methylguanine. S-adenosyl-L-methionine:tRNA guanine N7-methyltransferase; (EC 2.1.1.33), no gene assigned.
- S-Adenosyl-L-methionine + tRNA containing 5-aminomethyl-2-thiouridine <-> S-Adenosyl-homocysteine + tRNA containing 5-methylaminomethyl-2-thiouridylate. S-adenosyl-L-methionine:tRNA 5-methylaminomethyl-2-thiouridine methyltransferase; (EC 2.1.1.61), no gene assigned.
- S-Adenosyl-L-methionine + Homocysteine <-> S-Adenosyl-homocysteine + L-Methionine. S-adenosyl-L-methionine:L-homocysteine S-methyltransferase (EC 2.1.1.10), no gene assigned.
- S-Adenosyl-L-methionine + L-Tryptophan <-> S-Adenosyl-homocysteine + Abrine. S-adenosyl-L-methionine:L-tryptophan N-methyltransferase, no gene assigned.
- S-Adenosyl-L-methionine + Catechol <-> S-Adenosyl-homocysteine + Guaiacol. S-adenosyl-L-methionine:catechol O-methyltransferase (EC 2.1.1.6), no gene assigned.
- S-Adenosyl-L-methionine + L-Inositol <-> S-Adenosyl-homocysteine + 4-O-Methyl-myo-inositol. S-adenosyl-L-methionine:1D-myo-inositol 4-methyltransferase (EC 2.1.1.129), no gene assigned.
- S-Adenosyl-L-methionine + Thiol <-> S-Adenosyl-homocysteine + CH3-S-. S-adenosyl-L-methionine:thiol S-methyltransferase (EC 2.1.1.9), no gene assigned.
- S-Adenosyl-L-methionine + Phenol <-> S-Adenosyl-homocysteine + Anisole. S-adenosyl-L-methionine:phenol O-methyltransferase (EC 2.1.1.25), no gene assigned.
- S-Adenosyl-L-methionine + Fatty acid <-> S-Adenosyl-homocysteine + Fatty acid methyl ester. S-adenosyl-L-methionine:fatty-acid O-methyltransferase (EC 2.1.1.15), no gene assigned.
- S-Adenosyl-L-methionine + Indolepyruvate <-> S-Adenosyl-homocysteine + C21289. S-adenosyl-L-methionine:(indol-3-yl)pyruvate C3-methyltransferase (EC 2.1.1.47), no gene assigned.
- S-Adenosyl-L-methionine + Methyl sulfide <-> S-Adenosyl-homocysteine + Trimethylsulfonium. S-adenosyl-L-methionine:dimethyl-sulfide S-methyltransferase (EC 2.1.1.96), no gene assigned.
- S-Adenosyl-L-methionine + Protein glutamate <-> S-Adenosyl-homocysteine + Protein glutamate methyl ester. S-adenosyl-L-methionine:protein-L-glutamate O-methyltransferase (EC 2.1.1.80), no gene assigned.
- S-Adenosyl-L-methionine + Protein histidine <-> S-Adenosyl-homocysteine + Protein Ntau-methyl-L-histidine. S-adenosyl-L-methionine:protein-L-histidine N-tele-methyltransferase (EC 2.1.1.85), no gene assigned.
- S-Adenosyl-L-methionine + 3-Hydroxyanthranilate <-> S-Adenosyl-homocysteine + 3-Hydroxy-4-methylanthranilate. S-adenosyl-L-methionine:3-hydroxyanthranilate 4-C-methyltransferase (EC 2.1.1.97), no gene assigned.
- S-Adenosyl-L-methionine + Pyridine <-> S-Adenosyl-homocysteine + N-Methylpyridinium. S-adenosyl-L-methionine:pyridine N-methyltransferase (EC 2.1.1.87), no gene assigned.
- S-Adenosyl-L-methionine + tRNA guanine <-> S-Adenosyl-homocysteine + tRNA containing 2'-O-methylguanosine. S-adenosyl-L-methionine:tRNA (guanosine-2'-O-)-methyltransferase (EC 2.1.1.34), no gene assigned.
- S-Adenosyl-L-methionine + DNA adenine <-> S-Adenosyl-homocysteine + DNA 6-methylaminopurine. rxn06285 (EC 2.1.1.72), no gene assigned.
- S-Adenosyl-L-methionine + DNA cytosine <-> S-Adenosyl-homocysteine + DNA N4-methylcytosine. S-adenosyl-L-methionine:DNA-cytosine N-methyltransferase (EC 2.1.1.113), no gene assigned.
- S-Adenosyl-L-methionine + 11-O-Demethyl-17-O-deacetylvindoline <-> S-Adenosyl-homocysteine + Deacetylvindoline. S-adenosyl-L-methionine:11-O-demethyl-17-O-deacetylvindoline 11-O-methyltransferase (EC 2.1.1.94), no gene assigned.
- S-Adenosyl-L-methionine + Phospholipid olefinic fatty acid <-> S-Adenosyl-homocysteine + Phospholipid methylene fatty acid. S-adenosyl-L-methionine:unsaturated-phospholipid methyltransferase (methenylating) (EC 2.1.1.16), no gene assigned.
- S-Adenosyl-L-methionine + Phospholipid olefinic fatty acid <-> S-Adenosyl-homocysteine + Phospholipid cyclopropane fatty acid. S-adenosyl-L-methionine:unsaturated-phospholipid methyltransferase (cyclizing) (EC 2.1.1.79), no gene assigned.
- S-Adenosyl-L-methionine + Licodione <-> S-Adenosyl-homocysteine + 2'-O-Methyllicodione. S-adenosyl-L-methionine:licodione 2'-O-methyltransferase (EC 2.1.1.65), no gene assigned.
- S-Adenosyl-L-methionine + O-Demethylpuromycin <-> S-Adenosyl-homocysteine + Puromycin. S-adenosyl-L-methionine:O-demethylpuromycin O-methyltransferase (EC 2.1.1.38), no gene assigned.
- S-Adenosyl-L-methionine + Desmosterol <-> S-Adenosyl-homocysteine + 24-Methylenecholesterol. rxn06465, no gene assigned.
- S-Adenosyl-L-methionine + Isoorientin <-> S-Adenosyl-homocysteine + Isoscoparin. S-adenosyl-L-methionine:isoorientin 3'-O-methyltransferase (EC 2.1.1.78), no gene assigned.
- S-Adenosyl-L-methionine + 2-Iodophenol <-> S-Adenosyl-homocysteine + 2-Iodophenol methyl ether. S-adenosyl-L-methionine:2-iodophenol O-methyltransferase (EC 2.1.1.26), no gene assigned.
- S-Adenosyl-L-methionine + m7G(5')pppAm <-> S-Adenosyl-homocysteine + m7G(5')pppm6Am (mRNA containing an N6,2'-O-dimethyladenosine cap). S-adenosyl-L-methionine:mRNA (2'-O-methyladenosine-N6-)-methyltransferase (EC 2.1.1.62), no gene assigned.
- S-Adenosyl-L-methionine + H+ + G(5')pppR-RNA <-> S-Adenosyl-homocysteine + m7G(5')pppR-RNA. S-adenosyl-L-methionine:mRNA (guanine-N7-)-methyltransferase (EC 2.1.1.56), no gene assigned.
- S-Adenosyl-L-methionine + m7G(5')pppR-RNA <-> S-Adenosyl-homocysteine + m7G(5')pppRm-RNA (mRNA containing a 2'-O-methylpurine cap). S-adenosyl-L-methionine:5-(N7-methyl 5-triphosphoguanosine)-(purine-ribonucleotide)-[mRNA] 2-O-methyltransferase (EC 2.1.1.57), no gene assigned.
- S-Adenosyl-L-methionine + 6-Hydroxymellein <-> S-Adenosyl-homocysteine + 6-Methoxymellein. S-adenosyl-L-methionine:6-hydroxymellein 6-O-methyltransferase (EC 2.1.1.108), no gene assigned.
- S-Adenosyl-L-methionine + Histone-L-lysine <-> S-Adenosyl-homocysteine + Histone N6-methyl-L-lysine. S-adenosyl-L-methionine:histone-L-lysine N6-methyltransferase, no gene assigned.
- S-Adenosyl-L-methionine + Phenylethanolamine <-> S-Adenosyl-homocysteine + N-Methylphenylethanolamine. S-adenosyl-L-methionine:phenylethanolamine N-methyltransferase (EC 2.1.1.28), no gene assigned.
- S-Adenosyl-L-methionine + Calmodulin L-lysine <-> S-Adenosyl-homocysteine + Calmodulin N6-methyl-L-lysine. S-adenosyl-L-methionine:calmodulin-L-lysine N6-methyltransferase (EC 2.1.1.60), no gene assigned.
- S-Adenosyl-L-methionine + Cytochrome c L-lysine <-> S-Adenosyl-homocysteine + Cytochrome c N6-methyl-L-lysine. S-adenosyl-L-methionine:cytochrome-c-L-lysine N6-methyltransferase (EC 2.1.1.59), no gene assigned.
- S-Adenosyl-L-methionine + Isobutyraldehyde oxime <-> S-Adenosyl-homocysteine + 2-Methylpropanal O-methyloxime. S-adenosyl-L-methionine:2-methylpropanal-oxime O-methyltransferase (EC 2.1.1.91), no gene assigned.
- S-Adenosyl-L-methionine + Protein L-isoaspartate <-> S-Adenosyl-homocysteine + Protein L-isoaspartate methyl ester. S-adenosyl-L-methionine:protein-L-isoaspartate O-methyltransferase (EC 2.1.1.77), no gene assigned.
- S-Adenosyl-L-methionine + Glucuronoxylan <-> S-Adenosyl-homocysteine + 4-O-methylglucuronoxylan. S-adenosyl-L-methionine:glucuronoxylan-D-glucuronate 4-O-methyltransferase (EC 2.1.1.112), no gene assigned.
- S-Adenosyl-L-methionine + 1,4-alpha-D-Glucooligosaccharide <-> S-Adenosyl-homocysteine + Oligosaccharide containing 6-methyl-D-glucose units. S-adenosyl-L-methionine:1,4-alpha-D-glucan 6-O-methyltransferase (EC 2.1.1.18), no gene assigned.
- S-Adenosyl-L-methionine + 3,3',4',5,7,8-Hexahydroxyflavone <-> S-Adenosyl-homocysteine + 3,3',4',5,7-Pentahydroxy-8-methoxyflavone. S-adenosyl-L-methionine:3,3',4',5,7,8-hexahydroxyflavone 8-O-methyltransferase (EC 2.1.1.88), no gene assigned.
- S-Adenosyl-L-methionine + N-Benzoyl-4-hydroxyanthranilate <-> S-Adenosyl-homocysteine + N-Benzoyl-4-O-methoxyanthranilate. S-adenosyl-L-methionine:N-benzoyl-4-O-hydroxyanthranilate 4-O-methyltransferase (EC 2.1.1.105), no gene assigned.
- S-Adenosyl-L-methionine + Nalpha,Nalpha-Dimethyl-L-histidine <-> S-Adenosyl-homocysteine + Hercynine. S-adenosyl-L-methionine:Nalpha,Nalpha-dimethyl-L-histidine Nalpha-methyltransferase (EC 2.1.1.44), no gene assigned.
- S-Adenosyl-L-methionine + 2-(3-Carboxy-3-aminopropyl)-L-histidine <-> S-Adenosyl-homocysteine + 2-[3-Carboxy-3-(methylammonio)propyl]-L-histidine. S-adenosyl-L-methionine:2-(3-carboxy-3-aminopropyl)-L-histidine methyltransferase (EC 2.1.1.98), no gene assigned.
- S-Adenosyl-L-methionine + 3',4',5,6-Tetrahydroxy-3,7-dimethoxyflavone <-> S-Adenosyl-homocysteine + H+ + 3',4',5-Trihydroxy-3,6,7-trimethoxyflavone. S-adenosyl-L-methionine:3',4',5,6-tetrahydroxy-3,7-dimethoxyflavone 6-O-methyltransferase (EC 2.1.1.84), no gene assigned.
- S-Adenosyl-L-methionine + 3-Hexaprenyl-4,5-dihydroxybenzoate <-> S-Adenosyl-homocysteine + H+ + 3-Hexaprenyl-4-hydroxy-5-methoxybenzoate. S-adenosyl-L-methionine:3-hexaprenyl-4,5-dihydroxylate O-methyltransferase (EC 2.1.1.114), no gene assigned.
- S-Adenosyl-L-methionine + (R,S)-Tetrahydrobenzylisoquinoline <-> S-Adenosyl-homocysteine + H+ + N-Methyl-(R,S)-tetrahydrobenzylisoquinoline. S-adenosyl-L-methionine:(RS)-1-benzyl-1,2,3,4-tetrahydroisoquinolie N- methyltransferase (EC 2.1.1.115), no gene assigned.
- S-Adenosyl-L-methionine + 6-O-Methylnorlaudanosoline <-> S-Adenosyl-homocysteine + H+ + Nororientaline. S-adenosyl-L-methionine:6-O-methylnorlaudanosoline 5'-O-methyltransferase (EC 2.1.1.121), no gene assigned.
- S-Adenosyl-L-methionine + (R,S)-Norlaudanosoline <-> S-Adenosyl-homocysteine + H+ + 6-O-Methylnorlaudanosoline. S-adenosyl-L-methionine:(RS)-norcoclaurine 6-O-methyltransferase (EC 2.1.1.128), no gene assigned.
- S-Adenosyl-L-methionine + C22684 <-> S-Adenosyl-homocysteine + cis-N-Methyl-(S)-7,8,13,14-tetrahydroprotoberberine. S-adenosyl-L-methionine:(S)-7,8,13,14-tetrahydroprotoberberine cis-N-methyltransferase (EC 2.1.1.122), no gene assigned.
- S-Adenosyl-L-methionine + [Cytochrome c] methionine <-> S-Adenosyl-homocysteine + [Cytochrome c] S-methylmethionine. S-adenosyl-L-methionine:[cytochrome c]-methionine S-methyltransferase (EC 2.1.1.123), no gene assigned.
- S-Adenosyl-L-methionine + Histone-arginine <-> S-Adenosyl-homocysteine + Histone-N(omega)-methylarginine. S-Adenosyl-L-methionine:histone-arginine Nw-methyltransferase, no gene assigned.
- S-Adenosyl-L-methionine + [Myelin basic protein]-arginine <-> S-Adenosyl-homocysteine + [Myelin basic protein]-N(omega)-methylarginine. S-Adenosyl-L-methionine:[myelin-basic-protein]-arginine, no gene assigned.
- S-Adenosyl-L-methionine + 2-Hexaprenyl-6-hydroxyphenol <-> S-Adenosyl-homocysteine + 2-Hexaprenyl-6-methoxyphenol. rxn03389 (EC 2.1.1.-), no gene assigned.
- S-Adenosyl-L-methionine + 2-Octaprenyl-6-hydroxyphenol <-> S-Adenosyl-homocysteine + 2-Octaprenyl-6-methoxyphenol. S-adenosyl-L-methionine:3-(all-trans-octaprenyl)benzene-1,2-diol 2-O-methyltransferase (EC 2.1.1.222), no gene assigned.
- S-Adenosyl-L-methionine + 3,4',5,7-Tetrahydroxyflavone <-> S-Adenosyl-homocysteine + 3-Methoxyapigenin. S-adenosyl-L-methionine:kaempferol 3-O-methyltransferase; (EC 2.1.1.76), no gene assigned.
- S-Adenosyl-L-methionine + Norcoclaurine <-> S-Adenosyl-homocysteine + Coclaurine. S-adenosyl-L-methionine:(RS)-norcoclaurine 6-O-methyltransferase (EC 2.1.1.128), no gene assigned.
- 3 S-Adenosyl-L-methionine + H+ + [Ribulose-1,5-bisphosphate-carboxylase]-lysine <-> 3 S-Adenosyl-homocysteine + [Ribulose-1,5-bisphosphate-carboxylase]-N6-methyl-L-lysine. S-adenosyl-L-methionine:[RbcL]-L-lysine N6-methyltransferase (EC 2.1.1.127), no gene assigned.
- NADPH + 2 S-Adenosyl-L-methionine + H+ + 2 [Methionine synthase]-cob(I)alamin <-> NADP + 2 S-Adenosyl-homocysteine + 2 [Methionine synthase]-methylcob(I)alamin. [methionine synthase]-methylcob(I)alamin,S-adenosylhomocysteine:NADP+ oxidoreductase (EC 1.16.1.8), no gene assigned.
- S-Adenosyl-L-methionine + 2,4,6-Trichlorophenol <-> S-Adenosyl-homocysteine + 2,4.6-Trichloroanisole. S-adenosyl-L-methionine:trichlorophenol O-methyltransferase (EC 2.1.1.136), no gene assigned.
- S-Adenosyl-L-methionine + Cycloartenol <-> S-Adenosyl-homocysteine + (24R)-24-Methylcycloarta-25-en-3-beta-ol. S-adenosyl-L-methionine:cycloartenol 24-C-methyltransferase, no gene assigned.
- S-Adenosyl-L-methionine + trans-Aconitate <-> S-Adenosyl-homocysteine + (E)-3-(Methoxycarbonyl)pent-2-enedioate. S-adenosyl-L-methionine:(E)-prop-1-ene-1,2,3-tricarboxylate 2'-O-methyltransferase (EC 2.1.1.144), no gene assigned.
- S-Adenosyl-L-methionine + trans-Aconitate <-> S-Adenosyl-homocysteine + (E)-2-(Methoxycarbonylmethyl)butenedioate. S-adenosyl-L-methionine:(E)-prop-1-ene-1,2,3-tricarboxylate 3'-O-methyltransferase (EC 2.1.1.145), no gene assigned.
- S-Adenosyl-L-methionine + Cobalt-precorrin 3 <-> S-Adenosyl-homocysteine + Cobalt-precorrin 4. precorrin-3B C17-methyltransferase (EC 2.1.1.131), no gene assigned.
- 2 S-Adenosyl-L-methionine + Cobalt-precorrin 6B <-> CO2 + 2 S-Adenosyl-homocysteine + Cobalt-precorrin 8. precorrin-6Y C5,15-methyltransferase (decarboxylating), no gene assigned.
- S-Adenosyl-L-methionine + UroporphyrinogenIII <-> S-Adenosyl-homocysteine + Precorrin 1. S-adenosyl-L-methionine:uroporphyrinogen-III C-methyltransferase (EC 2.1.1.107), no gene assigned.
- S-Adenosyl-L-methionine + Precorrin 1 <-> S-Adenosyl-homocysteine + Precorrin 2. S-adenosyl-L-methionine:precorrin-1 C-methyltransferase (EC 2.1.1.107), no gene assigned.
- S-Adenosyl-L-methionine + [Cytochrome c]-arginine <-> S-Adenosyl-homocysteine + [Cytochrome c]-N(omega)-methylarginine. S-adenosyl-L-methionine:[cytochrome c]-arginine, no gene assigned.
- S-Adenosyl-L-methionine + Isoliquiritigenin <-> S-Adenosyl-homocysteine + 2'-O-Methylisoliquiritigenin. S-adenosyl-L-methionine:isoliquiritigenin 2'-O-methyltransferase (EC 2.1.1.154), no gene assigned.
- S-Adenosyl-L-methionine + Sarcosine <-> S-Adenosyl-homocysteine + Dimethylglycine. S-adenosyl-L-methionine:sarcosine N-methyltransferase (EC 2.1.1.156, 2.1.1.157, 2.1.1.162), no gene assigned.
- S-Adenosyl-L-methionine + Catechol <-> S-Adenosyl-homocysteine + Guaiacol. S-adenosyl-L-methionine:catechol O-methyltransferase (EC 2.1.1.6), no gene assigned.
- S-Adenosyl-L-methionine + C22375 <-> S-Adenosyl-homocysteine + 4'-O-Methylisoflavone. S-adenosyl-L-methionine:4'-hydroxyisoflavone 4'-O-methyltransferase (EC 2.1.1.46), no gene assigned.
- S-Adenosyl-L-methionine + 7-Hydroxyisoflavone <-> S-Adenosyl-homocysteine + 7-Methoxyisoflavone. S-adenosyl-L-methionine:hydroxyisoflavone 7-O-methyltransferase (EC 2.1.1.150), no gene assigned.
- 2 S-Adenosyl-L-methionine + XAN <-> 2 S-Adenosyl-homocysteine + Theophylline. rxn12060, no gene assigned.
- S-Adenosyl-L-methionine + 2-[3-Carboxy-3-(methylammonio)propyl]-L-histidine <-> S-Adenosyl-homocysteine + 2-[3-Carboxy-3-(dimethylammonio)propyl]-L-histidine. S-adenosyl-L-methionine:2-(3-carboxy-3-aminopropyl)-L-histidine methyltransferase (EC 2.1.1.98), no gene assigned.
- S-Adenosyl-L-methionine + 2-[3-Carboxy-3-(dimethylammonio)propyl]-L-histidine <-> S-Adenosyl-homocysteine + Diphthine. S-adenosyl-L-methionine:2-(3-carboxy-3-aminopropyl)-L-histidine methyltransferase (EC 2.1.1.98), no gene assigned.
- S-Adenosyl-L-methionine + N-Methylserotonin <-> S-Adenosyl-homocysteine + Bufotenin. S-adenosyl-L-methionine:amine N-methyltransferase (EC 2.1.1.49), no gene assigned.
- S-Adenosyl-L-methionine + L-Tryptophan <-> S-Adenosyl-homocysteine + (2S)-2-azaniumyl-3-(2-methyl-1H-indol-3-yl)propanoate. S-adenosyl-L-methionine:L-tryptophan 2-C-methyltransferase (EC 2.1.1.106), no gene assigned.
- S-Adenosyl-L-methionine + H+ + I- <-> S-Adenosyl-homocysteine + CH3I. S-adenosylmethionine:iodide methyltransferase (EC 2.1.1.165), no gene assigned.
- 2 S-Adenosyl-L-methionine + Tricetin <-> 2 S-Adenosyl-homocysteine + Tricin. S-adenosyl-L-methionine:tricetin 3',5'-O-dimethyltransferase (EC 2.1.1.175), no gene assigned.
- S-Adenosyl-L-methionine + Tricetin <-> S-Adenosyl-homocysteine + 2-(3,4-dihydroxy-5-methoxyphenyl)-5-hydroxy-4-oxo-4H-chromen-7-olate. S-adenosyl-L-methionine:tricetin 3'-O-methyltransferase (EC 2.1.1.169, 2.1.1.175), no gene assigned.
- S-Adenosyl-L-methionine + 2-(3,4-dihydroxy-5-methoxyphenyl)-5-hydroxy-4-oxo-4H-chromen-7-olate <-> S-Adenosyl-homocysteine + Tricin. S-adenosyl-L-methionine:3'O-tricetin 5'-O-methyltransferase (EC 2.1.1.169, 2.1.1.175), no gene assigned.
- S-Adenosyl-L-methionine + Tricin <-> S-Adenosyl-homocysteine + 3',4',5'-O-trimethyltricetin. S-adenosyl-L-methionine:tricin 4'-O-methyltransferase (EC 2.1.1.169), no gene assigned.
- 3 S-Adenosyl-L-methionine + Tricetin <-> 3 S-Adenosyl-homocysteine + 3',4',5'-O-trimethyltricetin. S-adenosyl-L-methionine:tricetin 3',4',5'-O-trimethyltransferase (EC 2.1.1.169), no gene assigned.
- S-Adenosyl-L-methionine + 4'-Hydroxyflavanone <-> S-Adenosyl-homocysteine + 4'-Methoxyflavanone. S-adenosyl-L-methionine:flavonoid 4'-O-methyltransferase (EC 2.1.1.231), no gene assigned.
- S-Adenosyl-L-methionine + Resveratrol <-> S-Adenosyl-homocysteine + 3-Methoxy-4',5-dihydroxy-trans-stilbene. S-adenosyl-L-methionine:trans-resveratrol 3-O-methyltransferase (EC 2.1.1.240), no gene assigned.
- S-Adenosyl-L-methionine + 3-Methoxy-4',5-dihydroxy-trans-stilbene <-> S-Adenosyl-homocysteine + Pterostilbene. S-adenosyl-L-methionine:3-methoxy-4',5-dihydroxy-trans-stilbene 5-O-methyltransferase (EC 2.1.1.240), no gene assigned.
- S-Adenosyl-L-methionine + 2-Oxo-5-guanidinopentanoate <-> S-Adenosyl-homocysteine + 5-Carbamimidamido-3-methyl-2-oxopentanoate. S-adenosyl-L-methionine:5-carbamimidamido-2-oxopentanoate 3-methyltransferase (EC 2.1.1.243), no gene assigned.
- S-Adenosyl-L-methionine + Geranyldiphosphate <-> S-Adenosyl-homocysteine + (E)-2-methylgeranyl diphosphate. S-adenosyl-L-methionine:geranyl-diphosphate 2-C-methyltransferase (EC 2.1.1.255), no gene assigned.
- 3 S-Adenosyl-L-methionine + Glycine <-> 3 S-Adenosyl-homocysteine + BET. S-adenosyl-L-methionine:glycine N-methyltransferase [betaine-forming] (EC 2.1.1.162), no gene assigned.
- S-Adenosyl-L-methionine + Supraene <-> S-Adenosyl-homocysteine + (6E,10E,14E,18E)-2,3,6,10,15,19,23-heptamethyltetracosa-1,6,10,14,18,22-hexaene. S-adenosyl-L-methionine:squalene C-methyltransferase (EC 2.1.1.262), no gene assigned.
- S-Adenosyl-L-methionine + (6E,10E,14E,18E)-2,3,6,10,15,19,23-heptamethyltetracosa-1,6,10,14,18,22-hexaene <-> S-Adenosyl-homocysteine + (6E,10E,14E,18E)-2,3,6,10,15,19,22,23-octamethyltetracosa-1,6,10,14,18,23-hexaene. S-adenosyl-L-methionine:3-methyl-1,2-didehydro-2,3-dihydrosqualene C-methyltransferase (EC 2.1.1.262), no gene assigned.
- 2 S-Adenosyl-L-methionine + Supraene <-> 2 S-Adenosyl-homocysteine + (6E,10E,14E,18E)-2,3,6,10,15,19,22,23-octamethyltetracosa-1,6,10,14,18,23-hexaene. S-adenosyl-L-methionine:squalene C-methyltransferase (EC 2.1.1.262), no gene assigned.
- S-Adenosyl-L-methionine + C30 Botryococcene <-> S-Adenosyl-homocysteine + 20-methyl-21,22-didehydro-20,21-dihydrobotryococcene. R10195 (EC 2.1.1.263), no gene assigned.
- S-Adenosyl-L-methionine + 20-methyl-21,22-didehydro-20,21-dihydrobotryococcene <-> S-Adenosyl-homocysteine + 3,20-Dimethyl-1,2,21,22-tetradehydro-2,3,20,21-tetrahydrobotryococcene. R10196 (EC 2.1.1.263), no gene assigned.
- S-Adenosyl-L-methionine + C30 Botryococcene <-> S-Adenosyl-homocysteine + 3-Methyl-1,2-didehydro-2,3-dihydrobotryococcene. R10197 (EC 2.1.1.263), no gene assigned.
- S-Adenosyl-L-methionine + 3-Methyl-1,2-didehydro-2,3-dihydrobotryococcene <-> S-Adenosyl-homocysteine + 3,20-Dimethyl-1,2,21,22-tetradehydro-2,3,20,21-tetrahydrobotryococcene. R10198 (EC 2.1.1.263), no gene assigned.
- 2 S-Adenosyl-L-methionine + C30 Botryococcene <-> 2 S-Adenosyl-homocysteine + 3,20-Dimethyl-1,2,21,22-tetradehydro-2,3,20,21-tetrahydrobotryococcene. S-adenosyl-L-methionine:botryococcene C-methyltransferase (EC 2.1.1.263), no gene assigned.
- 3 S-Adenosyl-L-methionine + 2-(3-Carboxy-3-aminopropyl)-L-histidine <-> 3 S-Adenosyl-homocysteine + Diphthine. S-adenosyl-L-methionine:2-(3-carboxy-3-aminopropyl)-L-histidine-[translation elongation factor 2] methyltransferase (EC 2.1.1.98), no gene assigned.
- S-Adenosyl-L-methionine + Phenylpyruvate <-> S-Adenosyl-homocysteine + (3S)-2-oxo-3-phenylbutanoate. S-adenosyl-L-methionine:2-oxo-3-phenylpropanoate C3-methyltransferase (EC 2.1.1.281), no gene assigned.
- S-Adenosyl-L-methionine + Benzoate <-> S-Adenosyl-homocysteine + Benzoic acid, methyl ester. S-adenosyl-L-methionine:benzoate O-methyltransferase (EC 2.1.1.273), no gene assigned.
- S-Adenosyl-L-methionine + SALC <-> S-Adenosyl-homocysteine + Methyl salicylate. S-adenosyl-L-methionine:salicylate 1-O-methyltransferase (EC 2.1.1.274), no gene assigned.
- S-Adenosyl-L-methionine + Gibberellin A9 <-> S-Adenosyl-homocysteine + Methyl gibberellin A9. S-adenosyl-L-methionine:gibberellin A9 O-methyltransferase (EC 2.1.1.275), no gene assigned.